Nucleotide interconversion in Streptococcus sanguinis SK115
Subsystem of AGORA2 Streptococcus sanguinis SK115, a genome-scale metabolic model of Streptococcus sanguinis SK115, version 2.01. It holds 58 reactions and 45 genes.

- 2,3-cyclic UMP(1-) + H2O -> 3-UMP(2-) + H+ in the cytosol. 2,3-Cyclic UMP 3-nucleotidohydrolase (EC 3.1.4.16), encoded by HMPREF9382_RS03670 or WP_002907407.1. MetaNetX MNXR34.
- 2,3-Cyclic CMP + H2O -> 3-cmp + H+ in the cytosol. 2,3-Cyclic CMP 3-nucleotidohydrolase (EC 3.1.4.16), encoded by WP_002907407.1 or HMPREF9382_RS03670. MetaNetX MNXR35.
- 2,3-Cyclic AMP + H2O -> 3-AMP(2-) + H+ in the cytosol. 2,3-Cyclic AMP 3-nucleotidohydrolase (EC 3.1.4.16), encoded by HMPREF9382_RS03670 or WP_002907407.1. MetaNetX MNXR36.
- 2,3-Cyclic GMP + H2O -> 3-GMP + H+ in the cytosol. 2,3-Cyclic GMP 3-nucleotidohydrolase (EC 3.1.4.16), encoded by HMPREF9382_RS03670 or WP_002907407.1. MetaNetX MNXR37.
- AMP + ATP <-> 2 ADP in the cytosol. Adenylate Kinase (EC 2.7.4.3), encoded by 888810.3.1594_17.peg. Rhea 12976; KEGG R00127; MetaNetX MNXR95450.
- AMP + dTTP <-> ADP + dTDP in the cytosol. adenylate kinase (dTTP), encoded by 888810.3.1594_17.peg.
- AMP + GTP <-> ADP + GDP in the cytosol. Adentylate Kinase (GTP) (EC 2.7.4.10, 2.7.4.4), encoded by 888810.3.1594_17.peg. MetaNetX MNXR95452.
- ATP -> 3,5-cyclic AMP(1-) + Diphosphate in the cytosol. Adenylate Cyclase (EC 4.6.1.1), encoded by (HMPREF9382_RS08015 or WP_032916260.1) or (HMPREF9382_RS08015 or WP_032916260.1). Rhea 15392; KEGG R00089; MetaNetX MNXR95444.
- ADPribose + H2O -> AMP + 2 H+ + alpha-D-Ribose 5-phosphate in the cytosol. ADPribose Diphosphatase (EC 3.6.1.13), encoded by HMPREF9382_RS10185 or WP_002906003.1. MetaNetX MNXR95480.
- L-aspartate + GTP + IMP -> N6-(1,2-Dicarboxyethyl)-AMP + GDP + 2 H+ + phosphate in the cytosol. Adenylosuccinate Synthase (EC 6.3.4.4), encoded by 888810.3.1914.peg. Rhea 15756; KEGG R01135; MetaNetX MNXR95495.
- H2O + adenosine 3,5-bismonophosphate(4-) -> AMP + phosphate in the cytosol. 3, 5-Bisphosphate Nucleotidase (EC 3.1.3.7, 3.1.3.97), no gene assigned. Rhea 10043; KEGG R00188; MetaNetX MNXR96321.
- ATP + Ammonium + UTP -> ADP + CTP + 2 H+ + phosphate in the cytosol. CTP Synthase (NH3) (EC 6.3.4.2), encoded by HMPREF9382_RS00800 or (WP_002907897.1 or HMPREF9382_RS01475). Rhea 16600; KEGG R00571; MetaNetX MNXR96944.
- AMP + CTP <-> ADP + CDP in the cytosol. adenylate kinase (CTP), encoded by 888810.3.1594_17.peg.
- ATP + CMP <-> ADP + CDP in the cytosol. Cytidylate Kinase (CMP) (EC 2.7.4.14, 2.7.4.25), encoded by WP_002906159.1 or HMPREF9382_RS09505. Rhea 11603; KEGG R00512; MetaNetX MNXR97047.
- CDP + Reduced thioredoxin -> dCDP + H2O + Oxidized thioredoxin in the cytosol. Ribonucleoside-Diphosphate Reductase (CDP) (EC 1.17.4.1), encoded by HMPREF9382_RS06070 and HMPREF9382_RS06075 and (HMPREF9382_RS10285 or HMPREF9382_RS02110). KEGG R02024; MetaNetX MNXR104064.
- AMP + dCTP <-> ADP + dCDP in the cytosol. adenylate kinase (dCTP), encoded by 888810.3.1594_17.peg.
- ATP + dCMP <-> ADP + dCDP in the cytosol. Cytidylate Kinase (dCMP) (EC 2.7.4.13, 2.7.4.14, 2.7.4.25), encoded by WP_002906159.1 or HMPREF9382_RS09505. Rhea 25097; KEGG R01665; MetaNetX MNXR97053.
- CTP + Reduced thioredoxin -> dCTP + H2O + Oxidized thioredoxin in the cytosol. ribonucleoside-triphosphate reductase (CTP) (EC 1.17.4.2), encoded by HMPREF9382_RS01890. KEGG R02022; MetaNetX MNXR104076.
- ATP + Cytidine -> ADP + CMP + H+ in the cytosol. ATPcytidine 5-Phosphotransferase (EC 2.7.1.213, 2.7.1.48), encoded by HMPREF9382_RS06950 or udk [WP_032909529.1]. Rhea 24677; KEGG R00513; MetaNetX MNXR97041.
- Cytidine + GTP -> CMP + GDP + H+ in the cytosol. cytidine kinase (GTP) (EC 2.7.1.213, 2.7.1.48), encoded by HMPREF9382_RS06950 or udk [WP_032909529.1]. Rhea 28165; KEGG R00517; MetaNetX MNXR97042.
- Cytidine + ITP(3-) -> CMP + H+ + IDP(3-) in the cytosol. ITPcytidine 5-phosphotransferase (EC 2.7.4.14), encoded by WP_002906159.1 or HMPREF9382_RS09505. MetaNetX MNXR73711.
- Cytidine + UTP -> CMP + H+ + UDP in the cytosol. UTPcytidine 5-phosphotransferase (EC 2.7.1.48), encoded by HMPREF9382_RS06950 or udk [WP_032909529.1]. MetaNetX MNXR73672.
- ATP + dGMP <-> ADP + dGDP in the cytosol. Deoxyguanylate Kinase (dGMP:ATP) (EC 2.7.4.12, 2.7.4.13, 2.7.4.8), encoded by (HMPREF9382_RS00145 or WP_009659057.1) or (HMPREF9382_RS00145 or WP_009659057.1). Rhea 12700; KEGG R02090; MetaNetX MNXR97320.
- AMP + dGTP <-> ADP + dGDP in the cytosol. adenylate kinase (dGTP), encoded by 888810.3.1594_17.peg.
- ATP + Deoxyuridine -> ADP + dUMP + H+ in the cytosol. Deoxyuridine Kinase (ATP:Deoxyuridine) (EC 2.7.1.145, 2.7.1.21), encoded by HMPREF9382_RS07745 or WP_002906591.1. Rhea 28209; KEGG R02099; MetaNetX MNXR97817.
- dUMP + 5,10-Methylenetetrahydrofolate -> 7,8-Dihydrofolate + dTMP in the cytosol. Thymidylate Synthase (EC 2.1.1.45), encoded by 888810.3.715_20.peg. KEGG R02101; MetaNetX MNXR104889.
- ATP + dTMP -> ADP + dTDP in the cytosol. DTMP Kinase (EC 2.7.4.12, 2.7.4.13, 2.7.4.9), encoded by HMPREF9382_RS10505 or WP_002905934.1. Rhea 13520; KEGG R02094; MetaNetX MNXR97804.
- ATP + dUMP <-> ADP + dUDP in the cytosol. ATP:dUMP Phosphotransferase (EC 3.2.1.18), encoded by (WP_009659057.1 or HMPREF9382_RS00145) or WP_002905934.1. MetaNetX MNXR70065.
- AMP + dUTP <-> ADP + dUDP in the cytosol. adenylate kinase (dUTP), encoded by 888810.3.1594_17.peg.
- Deoxyuridine + phosphate <-> 2-Deoxy-D-ribose 1-phosphate + uracil in the cytosol. Deoxyuridine Phosphorylase (EC 2.4.2.1, 2.4.2.2, 2.4.2.3, 2.4.2.4), encoded by (HMPREF9382_RS08210 or HMPREF9382_RS08205) or (WP_032915940.1 or HMPREF9382_RS07245) or (WP_002906475.1 or WP_002906476.1). Rhea 22827; KEGG R02484; MetaNetX MNXR97818.
- H2O + IMP + NAD+ -> H+ + NADH + Xanthosine 5-phosphate in the cytosol. IMP Dehydrogenase (EC 1.1.1.205), encoded by 888810.3.659_19.peg. Rhea 11711; KEGG R01130; MetaNetX MNXR100830.
- ATP + L-glutamine + H2O + Xanthosine 5-phosphate -> AMP + L-glutamate + GMP + 2 H+ + Diphosphate in the cytosol. GMP Synthase (EC 6.3.5.2), encoded by 888810.3.101.peg or 888810.3.1725_17.peg. Rhea 11683; KEGG R01231; MetaNetX MNXR100384.
- ATP + GMP <-> ADP + GDP in the cytosol. Guanylate Kinase (GMP:ATP) (EC 2.7.4.8), encoded by (WP_009659057.1 or HMPREF9382_RS00145) or (HMPREF9382_RS00145 or WP_009659057.1). Rhea 20783; KEGG R00332; MetaNetX MNXR100144.
- dATP + GMP <-> dADP + GDP in the cytosol. guanylate kinase (GMPdATP) (EC 2.7.4.8), encoded by WP_009659057.1 or HMPREF9382_RS00145. MetaNetX MNXR69139.
- AMP + dATP <-> ADP + dADP in the cytosol. adenylate kinase (dATP), encoded by 888810.3.1594_17.peg.
- ATP + dAMP(2-) <-> ADP + dADP in the cytosol. ATP:AMP Phosphotransferase Ec:2.7.4.11, encoded by WP_002907492.1 or HMPREF9382_RS03260. MetaNetX MNXR68634.
- GMP + H2O -> Guanosine + phosphate in the cytosol. 5-Nucleotidase (GMP) (EC 3.1.3.5), encoded by HMPREF9382_RS08130. Rhea 27717; KEGG R01227; MetaNetX MNXR100381.
- Guanosine + H2O + H+ <-> Ammonium + xanthosine in the cytosol. Guanosine Aminohydrolase (EC 3.5.4.15), encoded by WP_002906296.1 or HMPREF9382_RS08930. KEGG R02145; MetaNetX MNXR105466.
- phosphate + xanthosine <-> alpha-D-Ribose 1-phosphate + Xanthine in the cytosol. Purine-Nucleoside Phosphorylase (Xanthosine) (EC 2.4.2.-, 2.4.2.1), encoded by (HMPREF9382_RS08210 or HMPREF9382_RS08205) or (WP_002906475.1 or WP_002906476.1). Rhea 27641; KEGG R02297; MetaNetX MNXR103349.
- Adenosine + phosphate <-> Adenine + alpha-D-Ribose 1-phosphate in the cytosol. Purine-Nucleoside Phosphorylase (Adenosine) (EC 2.4.2.1), encoded by (HMPREF9382_RS08205 or HMPREF9382_RS08210) or (WP_002906476.1 or WP_002906475.1). Rhea 27645; KEGG R01561; MetaNetX MNXR103343.
- H2O + Xanthosine 5-phosphate -> phosphate + xanthosine in the cytosol. 5-Nucleotidase (XMP) (EC 3.1.3.5), encoded by HMPREF9382_RS08130. Rhea 28533; KEGG R02719; MetaNetX MNXR102029.
- H2O + Inosine -> Hypoxanthine + D-ribose in the cytosol. Inosine hydrolase (EC 3.2.2.8), encoded by WP_002906047.1. MetaNetX MNXR69281.
- ATP + Nucleoside phosphate <-> ADP + Nucleoside diphosphate in the cytosol. ATP:nucleoside-phosphate phosphotransferase, encoded by WP_009659057.1 or HMPREF9382_RS00145.
- dAMP(2-) + H2O -> 2-deoxyadenosine + phosphate in the cytosol. 5-Nucleotidase (dAMP) (EC 3.1.3.5, 3.1.3.89), encoded by HMPREF9382_RS08130. Rhea 29374; KEGG R02088; MetaNetX MNXR102036.
- AMP + H2O -> Adenosine + phosphate in the cytosol. 5-Nucleotidase (AMP) (EC 3.1.3.5), encoded by HMPREF9382_RS08130. Rhea 29378; KEGG R00183; MetaNetX MNXR102037.
- Adenosine + ATP -> ADP + AMP + H+ in the cytosol. Adenosine Kinase (EC 2.7.1.20, 2.7.1.74), encoded by HMPREF9382_RS10020 or WP_002906048.1. Rhea 20827; KEGG R00185; MetaNetX MNXR95456.
- dGMP + H2O -> Deoxyguanosine + phosphate in the cytosol. 5-Nucleotidase (dGMP) (EC 3.1.3.5, 3.1.3.89), encoded by HMPREF9382_RS08130. Rhea 29382; KEGG R01968; MetaNetX MNXR102038.
- ADP + Reduced thioredoxin -> dADP + H2O + Oxidized thioredoxin in the cytosol. Ribonucleoside-Diphosphate Reductase (ADP) (EC 1.17.4.1), encoded by HMPREF9382_RS06070 and (HMPREF9382_RS10285 or HMPREF9382_RS02110) and HMPREF9382_RS06075. KEGG R02017; MetaNetX MNXR104060.
- GDP + Reduced thioredoxin -> dGDP + H2O + Oxidized thioredoxin in the cytosol. Ribonucleoside-Diphosphate Reductase (GDP) (EC 1.17.4.1), encoded by (HMPREF9382_RS10285 or HMPREF9382_RS02110) and HMPREF9382_RS06075 and HMPREF9382_RS06070. KEGG R02019; MetaNetX MNXR104062.
- Reduced thioredoxin + UDP -> dUDP + H2O + Oxidized thioredoxin in the cytosol. Ribonucleoside-Diphosphate Reductase (UDP) (EC 1.17.4.1), encoded by HMPREF9382_RS06070 and HMPREF9382_RS06075 and (HMPREF9382_RS02110 or HMPREF9382_RS10285). KEGG R02018; MetaNetX MNXR104066.
- ATP + Reduced thioredoxin -> dATP + H2O + Oxidized thioredoxin in the cytosol. ribonucleoside-triphosphate reductase (ATP) (EC 1.17.4.2), encoded by HMPREF9382_RS01890. KEGG R02014; MetaNetX MNXR104070.
- GTP + Reduced thioredoxin -> dGTP + H2O + Oxidized thioredoxin in the cytosol. ribonucleoside-triphosphate reductase (GTP) (EC 1.17.4.2), encoded by HMPREF9382_RS01890. KEGG R02020; MetaNetX MNXR104073.
- dGTP + H2O -> Deoxyguanosine + triphosphate(5-) in the cytosol. Nucleoside triphosphate tripolyhydrolase (EC 3.1.5.1), encoded by HMPREF9382_RS06525. MetaNetX MNXR69563.
- AMP + triphosphate(5-) <-> ADP + Diphosphate in the cytosol. adenylate kinase (Inorganic triphosphate) (EC 2.7.4.3), encoded by WP_002907492.1 or HMPREF9382_RS03260. MetaNetX MNXR480.
- Reduced thioredoxin + UTP -> dUTP + H2O + Oxidized thioredoxin in the cytosol. ribonucleoside-triphosphate reductase (UTP) (EC 1.17.4.2), encoded by HMPREF9382_RS01890. KEGG R02023; MetaNetX MNXR104079.
- ATP + Thymidine -> ADP + dTMP + H+ in the cytosol. Thymidine Kinase (ATP:Thymidine) (EC 2.7.1.145, 2.7.1.21), encoded by HMPREF9382_RS07745 or WP_002906591.1. KEGG R01567; MetaNetX MNXR104885.
- ATP + UMP <-> ADP + UDP in the cytosol. UMP Kinase (EC 2.7.4.14, 2.7.4.22, 2.7.4.4), encoded by (HMPREF9382_RS03260 or WP_002907492.1) or (WP_009659057.1 or HMPREF9382_RS00145). KEGG R00158; MetaNetX MNXR105118.
- AMP + UTP <-> ADP + UDP in the cytosol. Uridine triphosphate:AMP phosphotransferase (EC 2.7.4.10), encoded by 888810.3.1594_17.peg. MetaNetX MNXR73615.